MetaCyc:chorismate biosynthesis from 3-dehydroquinate in an organism or community that the file does not name
Subsystem of Model Exported from COBRA Toolbox (emilpaulitz/PCM), a genome-scale metabolic model of an organism or community that the file does not name. It holds 9 reactions and 4 genes.

- 5-Enolpyruvyl-shikimate-3-phosphate + 12.5904 prot_G00161 => Orthophosphate + Chorismate in the chloroplast. 5-O-(1-Carboxyvinyl)-3-phosphoshikimate phosphate-lyase (chorismate-forming) (EC 4.2.3.5), encoded by ATTaz_0_1G44180.
- Nicotinamide adenine dinucleotide phosphate - reduced + H+, proton + 3-Dehydroshikimate + 0.046323 prot_G00938 => Nicotinamide adenine dinucleotide phosphate + Shikimate in the chloroplast. shikimate:NADP+ 3-oxidoreductase (EC 1.1.1.25, 1.1.1.282), encoded by ATTaz_0_3G15650.
- Adenosine 5-triphosphate + Shikimate + 0.446751 prot_standard => Adenosine 5-diphosphate + H+, proton + Shikimate 3-phosphate in the chloroplast. SA kinase (EC 2.7.1.71), no gene assigned.
- Phosphoenolpyruvate + Shikimate 3-phosphate + 0.128947 prot_G00392 => Orthophosphate + 5-Enolpyruvyl-shikimate-3-phosphate in the chloroplast. phosphoenolpyruvate:3-phosphoshikimate 5-O-(1-carboxyvinyl)-transferase (EC 2.5.1.19), encoded by ATTaz_0_1G44190.
- Orthophosphate + 5-Enolpyruvyl-shikimate-3-phosphate + 0.128947 prot_G00392 => Phosphoenolpyruvate + Shikimate 3-phosphate in the chloroplast. phosphoenolpyruvate:3-phosphoshikimate 5-O-(1-carboxyvinyl)-transferase (reversible) (EC 2.5.1.19), encoded by ATTaz_0_1G44190.
- Phosphoenolpyruvate + Shikimate 3-phosphate + 0.128847 prot_G00459 => Orthophosphate + 5-Enolpyruvyl-shikimate-3-phosphate in the chloroplast. phosphoenolpyruvate:3-phosphoshikimate 5-O-(1-carboxyvinyl)-transferase (EC 2.5.1.19), encoded by ATTaz_0_2G44230.
- Orthophosphate + 5-Enolpyruvyl-shikimate-3-phosphate + 0.128847 prot_G00459 => Phosphoenolpyruvate + Shikimate 3-phosphate in the chloroplast. phosphoenolpyruvate:3-phosphoshikimate 5-O-(1-carboxyvinyl)-transferase (reversible) (EC 2.5.1.19), encoded by ATTaz_0_2G44230.
- 3-Dehydroquinate + 0.0491622 prot_G00938 => H2O, water + 3-Dehydroshikimate in the chloroplast. 3-dehydroquinate hydro-lyase (EC 4.2.1.10), encoded by ATTaz_0_3G15650.
- H2O, water + 3-Dehydroshikimate + 0.0491622 prot_G00938 => 3-Dehydroquinate in the chloroplast. 3-dehydroquinate hydro-lyase (reversible) (EC 4.2.1.10), encoded by ATTaz_0_3G15650.